AGORA 1.03 Streptococcus cristatus ATCC 51100: Exchange/demand reaction
Organism: Streptococcus cristatus ATCC 51100
142 reactions and 112 genes.

- ATP + H2O -> ADP + H+ + phosphate in the cytosol. Demand for ATP, Cytosolic, no gene assigned.
- -> DNA replication in the cytosol. DNA replication, encoded by g.3631.peg.334 and unknown gene and g.3631.peg.1704 and g.3631.peg.1567 and g.3631.peg.973 and g.3631.peg.295 and (g.3631.peg.762 or g.3631.peg.562) and unknown gene and g.3631.peg.669 and g.3631.peg.496 and g.3631.peg.348 and g.3631.peg.1075 and g.3631.peg.582 and g.3631.peg.1741 and g.3631.peg.131 and unknown gene and g.3631.peg.390 and g.3631.peg.244 and g.3631.peg.448 and g.3631.peg.1422 and g.3631.peg.541 and g.3631.peg.1548 and g.3631.peg.423.
- -> Protein biosynthesis in the cytosol. Protein biosynthesis, encoded by g.3631.peg.892 and g.3631.peg.1804 and g.3631.peg.1806 and g.3631.peg.1071 and g.3631.peg.1776 and g.3631.peg.869 and g.3631.peg.1042 and g.3631.peg.1278 and g.3631.peg.608 and g.3631.peg.677 and g.3631.peg.1467 and g.3631.peg.1560 and (g.3631.peg.1242 or g.3631.peg.1665) and g.3631.peg.314 and g.3631.peg.1081 and g.3631.peg.1199 and g.3631.peg.744 and g.3631.peg.577 and g.3631.peg.1683 and g.3631.peg.1879 and g.3631.peg.1661 and g.3631.peg.890 and g.3631.peg.1384 and g.3631.peg.1325 and g.3631.peg.678 and g.3631.peg.1308 and g.3631.peg.1608 and unknown gene and g.3631.peg.1773 and g.3631.peg.1139 and g.3631.peg.1897 and g.3631.peg.1702 and (g.3631.peg.1259 or g.3631.peg.882) and g.3631.peg.1184 and g.3631.peg.1805 and g.3631.peg.536 and g.3631.peg.724 and g.3631.peg.1727 and g.3631.peg.247 and g.3631.peg.1169 and g.3631.peg.1179 and g.3631.peg.1867 and g.3631.peg.1405 and g.3631.peg.1282 and g.3631.peg.1072 and g.3631.peg.1684 and g.3631.peg.499 and g.3631.peg.297 and g.3631.peg.666 and g.3631.peg.1592 and g.3631.peg.1245 and unknown gene and g.3631.peg.1479 and g.3631.peg.1874 and g.3631.peg.1835 and g.3631.peg.1777 and g.3631.peg.1088 and g.3631.peg.77 and g.3631.peg.1753 and g.3631.peg.1785 and g.3631.peg.1435 and g.3631.peg.1680 and g.3631.peg.568 and g.3631.peg.1550 and g.3631.peg.1475 and g.3631.peg.181 and (g.3631.peg.1280 or g.3631.peg.1775) and g.3631.peg.511 and g.3631.peg.1182 and g.3631.peg.1890 and g.3631.peg.257 and g.3631.peg.1619 and g.3631.peg.1787 and g.3631.peg.1598 and g.3631.peg.1067 and g.3631.peg.1723 and g.3631.peg.992.
- -> RNA transcription in the cytosol. RNA transcription, encoded by g.3631.peg.279 and g.3631.peg.1110 and unknown gene and g.3631.peg.1790 and g.3631.peg.1772 and g.3631.peg.255 and g.3631.peg.1607 and g.3631.peg.1906 and g.3631.peg.990 and g.3631.peg.961 and g.3631.peg.1655 and (g.3631.peg.1847 or g.3631.peg.721) and g.3631.peg.1462.
Boundary reactions, cytosol, leaves the system: 5-Methylthio-D-ribose; Hydroquinone; L-homocysteine.
Boundary reactions, cytosol, both ways: 4,5-dihydroxy-2,3-pentanedione; Produced biomass; Peptidoglycan polymer (n-1 subunits).
Boundary reactions, extracellular space, both ways: meso-2,6-Diaminoheptanedioate; 2-Demethylmenaquinone 8; 2-Oxobutanoate; L-dopa; 3-methyl-2-oxopentanoate; 5-hydroxy-L-tryptophan; acetate; acetaldehyde; N-acetyl-D-glucosamine; Adenine; L-alanine; L-alanyl-L-aspartate; L-alanyl-L-glutamine; L-alanyl-L-glutamate; L-alanylglycine; L-alanyl-L-histidine; L-alanyl-L-leucine; L-alanyl-L-threonine; L-arabinose; Arbutin; L-argininium(1+); L-asparagine; L-aspartate(1-); Biotin; calcium(2+); Cadmium; L-cysteinylglycine; N,N-diacetylchitobiose; Chloride; carbon dioxide; Co2+; cytosine; Cu2+; L-cysteine; Cytidine; 2-deoxyadenosine; Deoxycytidine; Deoxyguanosine; dopaminium(1+); ethanol; Fe2+; Fe3+; Folate; Formate; D-Fructose; D-Galactose; galactitol; D-Glucosamine; glycolaldehyde; D-glucose; L-glutamine; L-glutamate(1-); Glycine; Glycyl-L-asparagine; Glycyl-L-aspartate; Glycerol; Gly-Cys; Glycyl-L-glutamine; Glycyl-L-glutamate; Glycylleucine; Glycyl-L-methionine; Glycylphenylalanine; Glycylproline; Glycyl-L-tyrosine; Guanine; proton; Water; Hg2+; L-histidine; histamium; L-isoleucine; Inosine; potassium; (S)-lactate; Lactose; L-leucine; L-lysinium(1+); Maltose; Maltohexaose; maltotriose; D-Mannose; D-Methionine; L-methionine; L-methionyl-L-alanine; L-methionine-R-sulfoxide; L-Methionine Sulfoxide; magnesium; Mn2+; D-Mannitol; Menaquinone 8; Sodium; Nicotinate; Ammonium; NMN; Nitrite; Nitrate; O2; Ornithine; Lead; L-phenylalanine; Protoheme; hydrogenphosphate; (R)-Pantothenate; propionate; L-proline; Pyridoxamine; Pyridoxal; Pyridoxine; Ubiquinone-8; Riboflavin; Salicin; D-glucitol; L-serine; Siroheme; sulfate; Spermidine; serotonin(1+); Succinate; Sucrose; Thiamin; L-threonine; Thymidine; Trehalose; L-tryptophan; tryptaminium; tyraminium; L-tyrosine; uracil; Uridine; L-valine; Xanthine; Zinc.

Genes: g.3631.peg.334, g.3631.peg.1704, g.3631.peg.1567, g.3631.peg.973, g.3631.peg.295, g.3631.peg.762, g.3631.peg.562, g.3631.peg.669, g.3631.peg.496, g.3631.peg.348, g.3631.peg.1075, g.3631.peg.582, g.3631.peg.1741, g.3631.peg.131, g.3631.peg.390, g.3631.peg.244, g.3631.peg.448, g.3631.peg.1422, g.3631.peg.541, g.3631.peg.1548, g.3631.peg.423, g.3631.peg.892, g.3631.peg.1804, g.3631.peg.1806, g.3631.peg.1071, g.3631.peg.1776, g.3631.peg.869, g.3631.peg.1042, g.3631.peg.1278, g.3631.peg.608, g.3631.peg.677, g.3631.peg.1467, g.3631.peg.1560, g.3631.peg.1242, g.3631.peg.1665, g.3631.peg.314, g.3631.peg.1081, g.3631.peg.1199, g.3631.peg.744, g.3631.peg.577, g.3631.peg.1683, g.3631.peg.1879, g.3631.peg.1661, g.3631.peg.890, g.3631.peg.1384, g.3631.peg.1325, g.3631.peg.678, g.3631.peg.1308, g.3631.peg.1608, g.3631.peg.1773, g.3631.peg.1139, g.3631.peg.1897, g.3631.peg.1702, g.3631.peg.1259, g.3631.peg.882, g.3631.peg.1184, g.3631.peg.1805, g.3631.peg.536, g.3631.peg.724, g.3631.peg.1727, g.3631.peg.247, g.3631.peg.1169, g.3631.peg.1179, g.3631.peg.1867, g.3631.peg.1405, g.3631.peg.1282, g.3631.peg.1072, g.3631.peg.1684, g.3631.peg.499, g.3631.peg.297, g.3631.peg.666, g.3631.peg.1592, g.3631.peg.1245, g.3631.peg.1479, g.3631.peg.1874, g.3631.peg.1835, g.3631.peg.1777, g.3631.peg.1088, g.3631.peg.77, g.3631.peg.1753, g.3631.peg.1785, g.3631.peg.1435, g.3631.peg.1680, g.3631.peg.568, g.3631.peg.1550, g.3631.peg.1475, g.3631.peg.181, g.3631.peg.1280, g.3631.peg.1775, g.3631.peg.511, g.3631.peg.1182, g.3631.peg.1890, g.3631.peg.257, g.3631.peg.1619, g.3631.peg.1787, g.3631.peg.1598, g.3631.peg.1067, g.3631.peg.1723, g.3631.peg.992, g.3631.peg.279, g.3631.peg.1110, g.3631.peg.1790, g.3631.peg.1772, g.3631.peg.255, g.3631.peg.1607, g.3631.peg.1906, g.3631.peg.990, g.3631.peg.961, g.3631.peg.1655, g.3631.peg.1847, g.3631.peg.721, g.3631.peg.1462